matlab (sysbiolux/ISB705MetabolicNetworkModeling): Valine, leucine, and isoleucine metabolism
Organism: Homo sapiens
29 reactions and 28 genes.

1. Isoleucine Transaminase, EC 2.6.1.42
   Oxoglutaric acid + L-Isoleucine <-> 3-Methyl-2-Oxovaleric Acid + L-Glutamic acid  (cytosol)
   Genes: BCAT2

2. Leucine Transaminase, EC 2.6.1.42, 2.6.1.6, 2.6.1.67
   Oxoglutaric acid + L-Leucine <-> L-Glutamic acid + Ketoleucine  (cytosol)
   Genes: BCAT2

3. Valine Transaminase, EC 2.6.1.42, 2.6.1.6
   Oxoglutaric acid + L-Valine <-> alpha-Ketoisovaleric acid + L-Glutamic acid  (cytosol)
   Genes: BCAT2

4. "L-3-Aminoisobutyrate Transaminase, Mitochondrial", EC 2.6.1.40
   2-Methyl-3-oxopropanoic acid + L-Glutamic acid <-> Oxoglutaric acid + (S)-b-aminoisobutyric acid  (mitochondrion)
   Genes: ABAT or ABAT

5. "Isoleucine Transaminase, Mitochondrial", EC 2.6.1.42
   Oxoglutaric acid + L-Isoleucine <-> L-Glutamic acid + 3-Methyl-2-Oxovaleric Acid  (mitochondrion)
   Genes: BCAT2

6. 2-Oxoisovalerate Dehydrogenase (Acylating, EC 1.2.1.-, 1.2.1.25
   NAD + CoA + 3-Methyl-2-Oxovaleric Acid -> NADH + CO2 + 2-Methylbutyryl-CoA  (mitochondrion)
   Genes: (DBT) and (BCKDHB and BCKDHA) and (DLD) or (DBT) and (DLD) and (BCKDHB and BCKDHA)

7. "Acyl Coenzyme A Dehydrogenase (2-Methylbutanoyl Coenzyme A), Mitochondrial", EC 1.3.99.3
   2-Methylbutyryl-CoA + FAD -> Tiglyl-CoA + FADH  (mitochondrion)
   Genes: ACADSB or ACADM

8. "2-Methylprop-2-Enoyl Coenzyme A (2-Methylbut-2-Enoyl Coenzyme A), Mitochondrial", EC 4.2.1.17
   H2O + Tiglyl-CoA <-> 2-Methyl-3-hydroxybutyryl-CoA  (mitochondrion)
   Genes: ECHS1 or (HADHA and HADHB)

9. "3-Hydroxyacyl Coenzyme A Dehydrogenase (2-Methylacetoacetyl Coenzyme A), Mitochondrial", EC 1.1.1.178, 1.1.1.35
   NAD + 2-Methyl-3-hydroxybutyryl-CoA <-> Hydrogen Ion + NADH + 2-Methylacetoacetyl-CoA  (mitochondrion)
   Genes: HSD17B10 or EHHADH or HADH

10. "Acetyl Coenzyme A C-Acetyltransferase, Mitochondrial", EC 2.3.1.16, 2.3.1.9
   CoA + 2-Methylacetoacetyl-CoA <-> Acetyl-CoA + Propionyl-CoA  (mitochondrion)
   Genes: ACAT1 or HADHB or ACAA2

11. "3-Hydroxyisobutyrate Dehydrogenase, Mitochondrial", EC 1.1.1.31
   NAD + (S)-3-Hydroxyisobutyric acid <-> Hydrogen Ion + NADH + 2-Methyl-3-oxopropanoic acid  (mitochondrion)
   Genes: HIBADH

12. "Malonate-Semialdehyde Dehydrogenase (Acetylating), Mitochondrial", EC 1.2.1.18
   NAD + CoA + 2-Methyl-3-oxopropanoic acid -> Hydrogen Ion + NADH + R-Methylmalonyl-CoA  (mitochondrion)

13. "Methylmalonyl Coenzyme A Decarboxylase, Mitochondrial", EC 4.1.1.41, 4.1.1.9
   Hydrogen Ion + Methylmalonyl-CoA -> CO2 + Propionyl-CoA  (mitochondrion)
   Genes: MLYCD

14. Methylmalonyl Coenzyme A Epimerase/Racemase, EC 5.1.99.1
   R-Methylmalonyl-CoA <-> Methylmalonyl-CoA  (mitochondrion)
   Genes: MCEE

15. Methylmalonyl Coenzyme A Mutase, EC 5.4.99.2
   R-Methylmalonyl-CoA <-> Succinyl-CoA  (mitochondrion)
   Genes: MMUT

16. 3-Oxoacid Coa-Transferase, EC 2.8.3.5
   Acetoacetic acid + Succinyl-CoA -> Acetoacetyl-CoA + Succinic acid  (mitochondrion)
   Genes: OXCT1 or OXCT2

17. Methylmalonate-Semialdehyde Dehydrogenase, EC 1.2.1.27
   NAD + CoA + 2-Methyl-3-oxopropanoic acid -> NADH + CO2 + Propionyl-CoA  (mitochondrion)
   Genes: ALDH6A1

18. "Leucine Transaminase, Mitochondrial", EC 2.6.1.42, 2.6.1.6, 2.6.1.67
   Oxoglutaric acid + L-Leucine <-> L-Glutamic acid + Ketoleucine  (mitochondrion)
   Genes: BCAT2

19. 2-Oxoisovalerate Dehydrogenase (Acylating, EC 1.2.1.-, 1.2.1.25
   NAD + CoA + Ketoleucine -> NADH + CO2 + Isovaleryl-CoA  (mitochondrion)
   Genes: (DBT) and (BCKDHB and BCKDHA) and (DLD) or (DBT) and (DLD) and (BCKDHB and BCKDHA)

20. "Acyl Coenzyme A Dehydrogenase (Isovaleryl Coenzyme A), Mitochondrial", EC 1.3.8.4, 1.3.8.7, 1.3.99.10
   FAD + Isovaleryl-CoA -> FADH + 3-Methylcrotonyl-CoA  (mitochondrion)
   Genes: IVD

21. "Methylcrotonoyl Coenzyme A Carboxylase, Mitochondrial", EC 6.4.1.4
   ATP + Hydrogen carbonate + 3-Methylcrotonyl-CoA -> Hydrogen Ion + ADP + Phosphate + 3-Methylglutaconyl-CoA  (mitochondrion)
   Genes: MCCC1 and MCCC2

22. "Methylglutaconyl Coenzyme A Hydratase (Reversible), Mitochondrial", EC 4.2.1.18
   H2O + 3-Methylglutaconyl-CoA <-> 3-Hydroxy-3-methylglutaryl-CoA  (mitochondrion)
   Genes: AUH

23. "3-Methylbutanoyl Coenzyme A: (Acceptor) 2, 3-Oxidoreductase Valine, Leucine And Isoleucine Degradation"
   Isovaleryl-CoA + Ubiquinone-1 -> 3-Methylcrotonyl-CoA + QH2  (mitochondrion)
   Genes: ACADM or IVD

24. "Valine Transaminase, Mitochondiral", EC 2.6.1.42
   Oxoglutaric acid + L-Valine <-> L-Glutamic acid + alpha-Ketoisovaleric acid  (mitochondrion)
   Genes: BCAT2

25. 2-Oxoisovalerate Dehydrogenase (Acylating, EC 1.2.1.25
   NAD + CoA + alpha-Ketoisovaleric acid -> NADH + CO2 + Isobutyryl-CoA  (mitochondrion)
   Genes: (DBT) and (BCKDHB and BCKDHA) and (DLD) or (DBT) and (DLD) and (BCKDHB and BCKDHA)

26. "2-Methylpropanoyl Coenzyme A:Oxygen 2, 3-Oxidoreductase Valine, Leucine And Isoleucine Degradation"
   Ubiquinone-1 + Isobutyryl-CoA -> QH2 + Methacrylyl-CoA  (mitochondrion)
   Genes: ACADS

27. "3-Hydroxyacyl Coenzyme A Dehydratase (3-Hydroxyisobutyryl Coenzyme A), Mitochondrial", EC 4.2.1.17
   H2O + Methacrylyl-CoA <-> (S)-3-Hydroxyisobutyryl Coenzyme A  (mitochondrion)
   Genes: ECHS1 or (HADHA and HADHB)

28. "3-Hydroxyisobutyryl Coenzyme A Hydrolase, Mitochondrial", EC 3.1.2.4
   H2O + (S)-3-Hydroxyisobutyryl Coenzyme A -> Hydrogen Ion + CoA + (S)-3-Hydroxyisobutyric acid  (mitochondrion)

29. "(S)-3-Hydroxyisobutyryl Coenzyme A Hydro-Lyase Valine, Leucine And Isoleucine Degradation"
   H2O + Methacrylyl-CoA -> 3-Hydroxyisobutyryl Coenzyme A  (mitochondrion)
   Genes: HADHA and EHHADH and ECHS1

Genes: ABAT, ACAT1, HADHB, ACAA2, ACADSB, ACADM, IVD, ECHS1, HADHA, HSD17B10, EHHADH, HADH, HIBADH, BCAT2, MCCC1, MCCC2, AUH, MLYCD, MCEE, MMUT, OXCT1, OXCT2, DBT, BCKDHB, BCKDHA, DLD, ACADS, ALDH6A1